One subsystem of Path2Models BMID000000140481, a genome-scale metabolic model of Xanthobacter autotrophicus (strain ATCC BAA-1158 / Py2): 3 reactions and 2 genes.
The model assigns no subsystems; reactions are grouped by the KEGG pathway of their KEGG reaction, so a group may be only a fragment of its pathway. Arrows are two-way because the pipeline did not curate directions.

- 2 Farnesyl diphosphate <-> diphosphate(3-) + presqualene diphosphate in the intracellular. farnesyl-diphosphate:farnesyl-diphosphate farnesyltransferase (EC 2.5.1.-, 2.5.1.103, 2.5.1.21, 2.5.1.96), encoded by MetaCyc_GHS6_3618_MONOMER or MetaCyc_GHS6_4366_MONOMER.
- H(+) + presqualene diphosphate + NADPH <-> diphosphate(3-) + squalene + NADP(+) in the intracellular. presqualene-diphosphate diphosphate-lyase (reducing, squalene-forming) (EC 1.3.1.-, 1.3.1.96, 2.5.1.21), encoded by MetaCyc_GHS6_3618_MONOMER or MetaCyc_GHS6_4366_MONOMER.
- H(+) + squalene + dioxygen + NADPH <-> (S)-2,3-epoxysqualene + H2O + NADP(+) in the intracellular. squalene,NADPH:oxygen oxidoreductase (2,3-epoxidizing) (EC 1.14.13.132, 1.14.99.7), no gene assigned.

Subsystem: Steroid biosynthesis